Organism: Rattus norvegicus
Category: Metabolic

## Description
A triglyceride (TG, triacylglycerol, TAG, or triacylglyceride) is an ester derived from glycerol and three fatty acids. Triglycerides are the main constituents of body fat in humans and other animals, as well as vegetable fat. They are also present in the blood to enable the bidirectional transference of adipose fat and blood glucose from the liver, and are a major component of human skin oils (Wikipedia). De novo biosynthesis of triglycerides is also known as the phosphatidic acid pathway, and it is mainly associated with the liver and adipose tissue. All membrane-localized enzymes are coloured dark green in the image. First, dihydroxyacetone phosphate (or glycerone phosphate) from glycolysis is used by the cytosolic enzyme glycerol-3-phosphate dehydrogenase [NAD(+)] to synthesize sn-glycerol 3-phosphate. Second, the mitochondrial outer membrane enzyme glycerol-3-phosphate acyltransferase esterifies an acyl-group to the sn-1 position of sn-glycerol 3-phosphate to form 1-acyl-sn-glycerol 3-phosphate (lysophosphatidic acid or LPA). The next three steps are localized to the endoplasmic reticulum membrane. The enzyme 1-acyl-sn-glycerol-3-phosphate acyltransferase converts LPA into phosphatidic acid (1,2-diacyl-sn-glycerol 3-phosphate) by esterifying an acyl-group to the sn-2 position of the glycerol backbone. Next, magnesium-dependent phosphatidate phosphatase catalyzes the conversion of phosphatidic acid into diacylglycerol. Last, the enzyme diacylglycerol O-acyltransferase synthesizes triacylglycerol from diacylglycerol and a fatty acyl-CoA.

## Steps
1. NADH + Dihydroxyacetone phosphate + Hydrogen Ion => NAD + Glycerol 3-phosphate; enzyme: Glycerol-3-phosphate dehydrogenase [NAD(+)], cytoplasmic (Gpd1l)
2. Tetradecanoyl-CoA + Glycerol 3-phosphate => Coenzyme A + LPA(14:0/0:0); enzyme: Glycerol-3-phosphate acyltransferase 2, mitochondrial (Gpat2)
3. Transport: LPA(14:0/0:0) [Mitochondrial Outer Membrane] => LPA(14:0/0:0) [Endoplasmic Reticulum Membrane]
4. LPA(14:0/0:0) + Tetradecanoyl-CoA => Coenzyme A + PA(14:0/14:0); enzyme: 1-acylglycerol-3-phosphate O-acyltransferase 1
5. PA(14:0/14:0) + Water => DG(14:0/14:0/0:0) + Phosphate; enzyme: Lipin 2
6. DG(14:0/14:0/0:0) + gamma-Linolenoyl-CoA => Coenzyme A + TG(14:0/14:0/18:3(6Z,9Z,12Z)); enzyme: Diacylglycerol O-acyltransferase (Dgat1)

## Linked pathways
Glycolysis via Dihydroxyacetone phosphate

## Proteins
Glycerol-3-phosphate dehydrogenase [NAD(+)] (Gpd1l, D3ZAP9); Glycerol-3-phosphate acyltransferase 2, mitochondrial (Gpat2, D3ZI76); 1-acylglycerol-3-phosphate O-acyltransferase 1; Lipin 2; Diacylglycerol O-acyltransferase 1 (Dgat1, Q9ERM3)

## Metabolites
Coenzyme A; DG(14:0/14:0/0:0); Dihydroxyacetone phosphate; Glycerol 3-phosphate; Hydrogen Ion; LPA(14:0/0:0); NAD; NADH; PA(14:0/14:0); Phosphate; TG(14:0/14:0/18:3(6Z,9Z,12Z)); Tetradecanoyl-CoA; Water; gamma-Linolenoyl-CoA

Pathway: De Novo Triacylglycerol Biosynthesis TG(14:0/14:0/18:3(6Z,9Z,12Z)) (SMP0087924, PW088943)